Cardiolipin Biosynthesis CL(i-14:0/i-21:0/i-24:0/i-24:0) (PW510075)

Organism: Homo sapiens
Category: Metabolic

Summary
Cardiolipin (CL) is an important component of the inner mitochondrial membrane where it constitutes about 20% of the total lipid composition. It is essential for the optimal function of numerous enzymes that are involved in mitochondrial energy metabolism (Wikipedia). Cardiolipin biosynthesis occurs mainly in the mitochondria, but there also exists an alternative synthesis route for CDP-diacylglycerol that takes place in the endoplasmic reticulum. This second route may supplement this pathway. All membrane-localized enzymes are coloured dark green in the image. First, dihydroxyacetone phosphate (or glycerone phosphate) from glycolysis is used by the cytosolic enzyme glycerol-3-phosphate dehydrogenase [NAD(+)] to synthesize sn-glycerol 3-phosphate. Second, the mitochondrial outer membrane enzyme glycerol-3-phosphate acyltransferase esterifies an acyl-group to the sn-1 position of sn-glycerol 3-phosphate to form 1-acyl-sn-glycerol 3-phosphate (lysophosphatidic acid or LPA). Third, the enzyme 1-acyl-sn-glycerol-3-phosphate acyltransferase converts LPA into phosphatidic acid (PA or 1,2-diacyl-sn-glycerol 3-phosphate) by esterifying an acyl-group to the sn-2 position of the glycerol backbone. PA is then transferred to the inner mitochondrial membrane to continue cardiolipin synthesis. Fourth, magnesium-dependent phosphatidate cytidylyltransferase catalyzes the conversion of PA into CDP-diacylglycerol. Fifth, CDP-diacylglycerol--glycerol-3-phosphate 3-phosphatidyltransferase synthesizes phosphatidylglycerophosphate (PGP). Sixth, phosphatidylglycerophosphatase and protein-tyrosine phosphatase dephosphorylates PGP to form phosphatidylglycerol (PG). Last, cardiolipin synthase catalyzes the synthesis of cardiolipin by transferring a phosphatidyl group from a second CDP-diacylglycerol to PG. It requires a divalent metal cation cofactor.

Reactions among these elements
1. Dihydroxyacetone phosphate + NADH => Glycerol 3-phosphate + NAD; catalysed by Glycerol-3-phosphate dehydrogenase [NAD(+)], cytoplasmic (GPD1)
2. Isotetradecanoyl-CoA + Glycerol 3-phosphate => Coenzyme A + LysoPA(i-14:0/0:0); catalysed by Glycerol-3-phosphate acyltransferase (GPAM)

Proteins
Glycerol-3-phosphate dehydrogenase [NAD(+)], cytoplasmic (GPD1, P21695); 1-Acyl-sn-glycerol-3-phosphate acyltransferase epsilon (AGPAT5, Q9NUQ2); Phosphatidate cytidylyltransferase 2 (CDS2, O95674); CDP-diacylglycerol--glycerol-3-phosphate 3-phosphatidyltransferase, mitochondrial (PGS1, Q32NB8); Phosphatidylglycerophosphatase and protein-tyrosine phosphatase 1 (PTPMT1, Q8WUK0); Cardiolipin synthase (CRLS1, Q9UJA2); Glycerol-3-phosphate acyltransferase

Genes in the diagram
GPAM

Metabolites
CDP-DG(i-14:0/i-21:0); CDP-DG(i-24:0/i-24:0); Coenzyme A; Cytidine monophosphate; Cytidine triphosphate; Dihydroxyacetone phosphate; Glycerol 3-phosphate; Hydrogen Ion; Isoheneicosanoyl-CoA; Isotetradecanoyl-CoA; LysoPA(i-14:0/0:0); NAD; NADH; PG(16:0/16:0); Phosphate; Pyrophosphate; Water

References
PMID 16678169, PMID 21173190, PMID 22409430, PMID 16460752, PMID 18238778